Oxidative phosphorylation - Listeria monocytogenes EGD-e (serotype 1/2a)
KEGG pathway lmo00190
Organism: Listeria monocytogenes EGD-e (serotype 1/2a) (Prokaryotes > Bacteria > Bacilli > Listeria)
Derived from the reference map by orthology, which does not show that the pathway is active here.
Class: Metabolism > Energy metabolism

Genes
* lmo2389: NADH dehydrogenase [K03885; EC 1.6.5.9]
* lmo2638: NADH dehydrogenase [K03885; EC 1.6.5.9]
* ctaB (lmo2057): protoheme IX farnesyltransferase [K02257; EC 2.5.1.141]
* ctaA (lmo2058): heme O oxygenase [K02259; EC 1.17.99.9]
* qoxD (lmo0016): quinol oxidase aa3-600 subunit IV [K02829; EC 7.1.1.5]
* qoxC (lmo0015): AA3-600 quinol oxidase subunit III [K02828; EC 7.1.1.5]
* qoxB (lmo0014): AA3-600 quinol oxidase subunit I [K02827; EC 7.1.1.5]
* qoxA (lmo0013): AA3-600 quinol oxidase subunit II [K02826; EC 7.1.1.5]
* cydA (lmo2718): cytochrome D ubiquinol oxidase subunit I [K00425; EC 7.1.1.7]
* cydB (lmo2717): cytochrome D ubiquinol oxidase subunit II [K00426; EC 7.1.1.7]
* lmo0090: ATP synthase F0F1 subunit alpha [K02111; EC 7.1.2.2, 7.2.2.1]
* atpA (lmo2531): ATP synthase F0F1 subunit alpha [K02111; EC 7.1.2.2, 7.2.2.1]
* lmo0092: ATP synthase F0F1 subunit beta [K02112; EC 7.1.2.2, 7.2.2.1]
* atpD (lmo2529): ATP synthase F0F1 subunit beta [K02112; EC 7.1.2.2, 7.2.2.1]
* lmo0091: ATP synthase subunit gamma [K02115]
* atpG (lmo2530): ATP synthase F0F1 subunit gamma [K02115]
* lmo0089: ATP synthase subunit delta [K02113]
* atpH (lmo2532): ATP synthase F0F1 subunit delta [K02113]
* lmo0093: ATP synthase subunit epsilon [K02114]
* atpC (lmo2528): ATP synthase F0F1 subunit epsilon [K02114]
* atpB (lmo2535): ATP synthase F0F1 subunit A [K02108]
* atpF (lmo2533): ATP synthase F0F1 subunit B [K02109]
* lmo0088: ATP synthase subunit C [K02110]
* atpE (lmo2534): ATP synthase F0F1 subunit C [K02110]
* lmo0339: hypothetical protein [K01507; EC 3.6.1.1]
* lmo1448: manganese-dependent inorganic pyrophosphatase [K15986; EC 3.6.1.1]
* lmo2481: pyrophosphatase PpaX [K06019; EC 3.6.1.1]

Compounds on the reference map, across all species
H2O; ATP; NAD+; NADH; Oxygen; ADP; Orthophosphate; Diphosphate; Succinate; FMN; H+; Fumarate; Ubiquinol; Ubiquinone; Cytochrome c; Triphosphate

Modules complete in this genome
* Cytochrome aa3-600 menaquinol oxidase (M00416)
* F-type ATPase, prokaryotes and chloroplasts (M00157)
